AGORA2 Erysipelotrichaceae nov ERR171269: Glutathione metabolism
Organism: Erysipelotrichaceae nov ERR171269
4 reactions and 9 genes.

- L-3-Cyanoalanine + L-glutamate + proton <-> gamma-Glutamyl-beta-cyanoalanine + Water in the cytosol. (5-Glutamyl)-peptide:amino-acid 5-glutamyltransferase (EC 2.3.2.2), encoded by ERR171269.contigs.RAST.CDS.690. MetaNetX MNXR74185.
- L-3-Cyanoalanine + L-glutamate + 2 proton -> gamma-Glutamyl-3-aminopropiononitrile + Carbon dioxide + Water in the cytosol. (5-Glutamyl)-peptide:amino-acid 5-glutamyltransferase (EC 2.3.2.2), encoded by ERR171269.contigs.RAST.CDS.690. MetaNetX MNXR79647.
- L-cysteinylglycine + Water -> L-cysteine + Glycine in the cytosol. Alanyl Aminopeptidase (Cys-Gly) (EC 3.4.11.1, 3.4.11.2, 3.4.11.23, 3.4.13.-, 3.4.13.18), encoded by (ERR171269.contigs.RAST.CDS.4374 or ERR171269.contigs.RAST.CDS.2772) or (ERR171269.contigs.RAST.CDS.1306 or ERR171269.contigs.RAST.CDS.2780 or ERR171269.contigs.RAST.CDS.4711) or ERR171269.contigs.RAST.CDS.531 or ERR171269.contigs.RAST.CDS.2130 or (ERR171269.contigs.RAST.CDS.3150 or ERR171269.contigs.RAST.CDS.2130). Rhea 28786; KEGG R00899; MetaNetX MNXR95828.
- L-cysteinylglycine + L-glutamate -> Reduced glutathione + Water in the cytosol. Gamma-glutamyltransferase (EC 2.3.2.2), encoded by ERR171269.contigs.RAST.CDS.690. MetaNetX MNXR31648.

Genes: ERR171269.contigs.RAST.CDS.690, ERR171269.contigs.RAST.CDS.4374, ERR171269.contigs.RAST.CDS.2772, ERR171269.contigs.RAST.CDS.1306, ERR171269.contigs.RAST.CDS.2780, ERR171269.contigs.RAST.CDS.4711, ERR171269.contigs.RAST.CDS.531, ERR171269.contigs.RAST.CDS.2130, ERR171269.contigs.RAST.CDS.3150